AGORA2 Acinetobacter calcoaceticus NIPH 13: Sulfur metabolism
Organism: Acinetobacter calcoaceticus NIPH 13
13 reactions and 19 genes.

1. S-Alkyl-L-cysteine S-oxide alkyl-sulfenate-lyase
   S-Alkyl-L-cysteine S-oxide <=> 2-aminoacrylic acid + Alkyl sulfenate  (cytosol)
   Genes: WP_035360684.1 or F997_RS02000

2. Adenosine phosphosulfate reductase (Menaquinol), EC 1.8.4.8
   Menaquinol 8 + Phosphoadenosine phosphosulfate => 2 H+ + Menaquinone 8 + adenosine 3,5-bismonophosphate(4-) + Sulfite  (cytosol)
   Genes: 1217654.3.239_12.peg

3. sulfite reductase (NADPH2), EC 1.8.1.2
   5 H+ + 3 NADPH + Sulfite => 3 H2O + Hydrogen sulfide + 3 NADP+  (cytosol)
   Genes: 1217654.3.166_14.peg

4. Thiosulfate thiol sulfurtransferase
   2 Reduced glutathione + thiosulfate(2-) <=> Oxidized glutathione + Hydrogen sulfide + Sulfite  (cytosol)
   Genes: F997_RS11690

5. thiol-containing-reductant:hydroperoxide oxidoreductase
   2 Aryl thiol + Hydroperoxide <=> H2O + alcohol + Oxidized thiol-containing reductant (R-S-S-R)  (cytosol)
   Genes: WP_004643684.1 or ahpC

6. 2-mercaptoethanesulfonate,acetoacetate:NADP+ oxidoreductase
   Acetoacetate + Coenzyme M + NADP+ <=> CO2 + NADPH + 2-(2-Oxopropylthio)ethanesulfonate  (cytosol)
   Genes: WP_004641637.1

7. S-Methyl-3-phospho-1-thio-D-glycerate phosphohydrolase
   H2O + S-Methyl-3-phospho-1-thio-D-glycerate <=> H+ + S-Methyl-1-thio-D-glycerate + phosphate  (cytosol)
   Genes: WP_004640338.1 or F997_RS05545 or F997_RS08165

8. Sulfoacetaldehyde acetyltransferase, EC 2.3.3.15
   phosphate + Sulfoacetaldehyde => Acetyl phosphate + H+ + Sulfite  (cytosol)
   Genes: F997_RS04600

9. Sulfate adenyltransferase, EC 2.7.7.4
   ATP + GTP + H2O + sulfate => 5-adenylyl sulfate(2-) + GDP + phosphate + Diphosphate  (cytosol)
   Genes: F997_RS09065 and F997_RS09060

10. Taurine dioxygenase, EC 1.14.11.17
   2-Oxoglutarate + O2 + Taurine => Aminoacetaldehyde + CO2 + H+ + Sulfite + Succinate  (cytosol)
   Genes: F997_RS11880

11. FMN-dependent monooxygenase taurine
   Reduced FMN + O2 + Taurine => Aminoacetaldehyde + FMN + H2O + H+ + Sulfite  (cytosol)
   Genes: F997_RS04360 or WP_004640326.1

12. AMP,sulfite:thioredoxin-disulfide oxidoreductase(adenosine-5-phosphosulfate-forming), EC 1.8.4.10
   H2O + Phosphoadenosine phosphosulfate + Reduced thioredoxin => AMP + 2 H+ + phosphate + Sulfite + Oxidized thioredoxin  (cytosol)
   Genes: F997_RS01220 and F997_RS01220

13. Thioredoxin reductase (EC 1.8.1.9)
   H+ + NADPH + Oxidized thioredoxin <=> NADP+ + Reduced thioredoxin  (cytosol)
   Genes: F997_RS08375

Genes: WP_035360684.1, F997_RS02000, 1217654.3.239_12.peg, WP_004643684.1, ahpC, WP_004641637.1, WP_004640338.1, F997_RS05545, F997_RS08165, F997_RS01220, F997_RS04600, F997_RS09065, F997_RS09060, 1217654.3.166_14.peg, F997_RS11880, F997_RS04360, WP_004640326.1, F997_RS08375, F997_RS11690